Model Exported from COBRA Toolbox (hongzhonglu/yeast_GEM_multi_omics_analysis): Transport [erm, er]
Organism: Saccharomyces cerevisiae S288C
5 reactions and 1 gene.

reaction | equation | compartment | EC | gene rule | PMID
r_3937: lignoceric acid transport, ER membrane-ER | lignoceric acid (s_2869) <-> lignoceric acid (s_1085) | cytoplasm | - | - | -
r_3938: cerotic acid transport, ER membrane-ER | cerotic acid (s_2870) <-> cerotic acid (s_0507) | cytoplasm | - | - | -
r_3939: ergosterol transport, ER-ER membrane | ergosterol (s_0667) <-> ergosterol (s_3441) | cytoplasm | - | - | -
r_3940: phosphate transport, ER-ER membrane | phosphate (s_1323) -> phosphate (s_2966) | cytoplasm | - | - | -
r_4174: Probable ATP-dependent permease | cholesterol (s_3787) <-> cholesterol (s_3788) | cytoplasm | - | ADP1 [YCR011C] | -